Pseudomonas_SEED_model (SystemsBioinformatics/pub-data): Glyoxylate and dicarboxylate metabolism
Organism: Pseudomonas putida KT2440
19 reactions and 30 genes.
The model file names no subsystems; reactions are grouped by the subsystem or pathway that their identifiers have in BiGG, VMH, KEGG or MetaCyc, so a group may be only a fragment of its pathway.

reaction | equation | compartment | EC | gene rule | PMID
N N Dimethylformamide amidohydrolase | H2O + DMF ⇌ Formate + (CH3)2NH | cytosol_0 | 3.5.1.56 | PP_4034 | -
Formate NAD plus oxidoreductase | NAD + Formate → NADH + CO2 | cytosol_0 | 1.17.1.9, 1.2.1.2 | PP_0489 or PP_0490 or (PP_4596 or PP_0256) or PP_0491 | -
N Formyl L methionylaminoacyl tRNA amidohydrolase | H2O + N-Formyl-L-methionylaminoacyl-tRNA ⇌ H+ + Formate + L-Methionylaminoacyl-tRNA | cytosol_0 | 3.5.1.27 | PP_0382 | -
Glycerate NAD plus oxidoreductase | NAD + Glycerate ⇌ H+ + NADH + Tartronate semialdehyde | cytosol_0 | 1.1.1.60 | PP_4299 or PP_4299 | -
hydroxypyruvate aldose ketose isomerase | Hydroxypyruvate ⇌ Tartronate semialdehyde | cytosol_0 | 5.3.1.22 | PP_4298 | -
Glycerate NADP plus oxidoreductase | NADP + Glycerate ⇌ H+ + NADPH + Tartronate semialdehyde | cytosol_0 | 1.1.1.60 | PP_4299 or PP_4299 | -
isocitrate glyoxylate lyase succinate forming | Isocitrate ⇌ Succinate + Glyoxalate | cytosol_0 | 4.1.3.1 | PP_4116 | -
glycolate NADP plus oxidoreductase | NADP + Glycolate ⇌ H+ + NADPH + Glyoxalate | cytosol_0 | 1.1.1.26, 1.1.1.79 | PP_1261 and (PP_1707 or PP_1261) | -
Glycolate NAD plus oxidoreductase | NAD + Glycolate ⇌ H+ + NADH + Glyoxalate | cytosol_0 | 1.1.1.26, 1.1.1.29, 1.1.99.14 | ((PP_1261 or PP_1707) and PP_1261) or PP_1261 or PP_0762 | -
glyoxylate carboxy lyase dimerizing tartronate semialdehyde forming | H+ + 2 Glyoxalate → CO2 + Tartronate semialdehyde | cytosol_0 | 4.1.1.47 | PP_4297 | -
4 hydroxy 2 oxoglutarate glyoxylate lyase pyruvate forming | 4-Hydroxy-2-oxoglutarate ⇌ Pyruvate + Glyoxalate | cytosol_0 | 4.1.3.16, 4.1.3.42 | (PP_1024 and PP_1024) or PP_1024 | -
R05076 | L-erythro-3-Methylmalyl-CoA ⇌ H2O + Mesaconyl-CoA | cytosol_0 | 4.2.1.148 | PP_2047 or PP_2136 or PP_3732 | -
Oxalate CoA ligase AMP forming | ATP + CoA + Oxalate ⇌ PPi + AMP + Oxalyl-CoA | cytosol_0 | 6.2.1.8 | PP_1675 | -
10 Formyltetrahydrofolate amidohydrolase | H2O + 10-Formyltetrahydrofolate → H+ + Formate + Tetrahydrofolate | cytosol_0 | 3.5.1.10 | PP_0327 or PP_1367 or PP_1943 | -
glycine synthase | Glycine + NAD + Tetrahydrofolate ⇌ NH3 + NADH + CO2 + 5-10-Methylenetetrahydrofolate | cytosol_0 | 1.4.4.2, 1.8.1.4, 2.1.2.10 | PP_1664 | -
L glutamate ferredoxin oxidoreductase transaminating | 2 L-Glutamate + 2 Oxidizedferredoxin ⇌ 2 H+ + 2-Oxoglutarate + L-Glutamine + 2 Reducedferredoxin | cytosol_0 | 1.4.7.1 | PP_0269 or PP_1060 | -
2 Phosphoglycolate phosphohydrolase | H2O + 2-Phosphoglycolate → Phosphate + Glycolate | cytosol_0 | 3.1.3.18 | PP_0094 or PP_0416 | -
Glycolate oxygen 2 oxidoreductase | O2 + Glycolate → H2O2 + Glyoxalate | cytosol_0 | 1.1.3.15 | unknown gene and PP_3745 | -
hydroxypyruvate carboxy lyase glycolaldehyde forming | H+ + Hydroxypyruvate ⇌ CO2 + Glycolaldehyde | cytosol_0 | 4.1.1.40 | PP_1381 or PP_3648 | -

Genes: PP_4034, PP_4299, PP_4116, PP_2047, PP_2136, PP_3732, PP_1261, PP_1707, PP_4298, PP_0762, PP_1675, PP_1664, PP_4297, PP_3745, PP_1024, PP_0327, PP_1367, PP_1943, PP_0269, PP_1060, PP_0489, PP_0490, PP_4596, PP_0256, PP_0491, PP_0094, PP_0416, PP_0382, PP_1381, PP_3648